Automatically generated from KEGG database (eljungqvist/eciGEL), a genome-scale metabolic model of an organism or community that the file does not name: subsystems with one or two reactions

Atrazine degradation
1. Urea amidohydrolase (R00131), EC 3.5.1.5
   H2O + Urea → CO2 + 2 Ammonia  (cytosol)
   Genes: IB49_01525 or IB49_01530 or IB49_01535
   Note: Included by getKEGGModelForOrganism (using HMMs)
2. Urea:carbon-dioxide ligase (ADP-forming) (R00774), EC 6.3.4.6
   ATP + Urea + HCO3- ⇌ ADP + Orthophosphate + H+ + Urea-1-carboxylate  (cytosol)
   Genes: IB49_18360
   Note: Included by getKEGGModelForOrganism (using HMMs)

Dioxin degradation
1. acetaldehyde:NAD+ oxidoreductase (CoA-acetylating) (R00228), EC 1.2.1.10
   NAD+ + CoA + Acetaldehyde ⇌ NADH + Acetyl-CoA + H+  (cytosol)
   Genes: IB49_02205
   Note: Included by getKEGGModelForOrganism (using HMMs)

Synthesis and degradation of ketone bodies
1. acetyl-CoA:acetyl-CoA C-acetyltransferase (R00238), EC 2.3.1.9, 2.3.1.16
   2 Acetyl-CoA ⇌ CoA + Acetoacetyl-CoA  (cytosol)
   Genes: IB49_09535 or IB49_01860 or IB49_07135 or IB49_05740
   Note: Included by getKEGGModelForOrganism (using HMMs)

Neomycin, kanamycin and gentamicin biosynthesis
1. ATP:D-glucose 6-phosphotransferase (R00299), EC 2.7.1.1, 2.7.1.2
   ATP + D-Glucose → ADP + H+ + D-Glucose 6-phosphate  (cytosol)
   Genes: IB49_04020
   Note: Included by getKEGGModelForOrganism (using HMMs)

Novobiocin biosynthesis
1. L-tyrosine:2-oxoglutarate aminotransferase (R00734), EC 2.6.1.1, 2.6.1.5, 2.6.1.9, 2.6.1.57
   2-Oxoglutarate + L-Tyrosine ⇌ L-Glutamate + 3-(4-Hydroxyphenyl)pyruvate  (cytosol)
   Genes: IB49_02630 or IB49_06635 or IB49_03080
   Note: Included by getKEGGModelForOrganism (using HMMs)
2. Prephenate:NAD+ oxidoreductase(decarboxylating) (R01728), EC 1.3.1.12
   NAD+ + Prephenate → NADH + CO2 + 3-(4-Hydroxyphenyl)pyruvate  (cytosol)
   Genes: IB49_02755 or IB49_02760
   Note: Included by getKEGGModelForOrganism (using HMMs)

Isoquinoline alkaloid biosynthesis
1. L-tyrosine:2-oxoglutarate aminotransferase (R00734), EC 2.6.1.1, 2.6.1.5, 2.6.1.9, 2.6.1.57
   2-Oxoglutarate + L-Tyrosine ⇌ L-Glutamate + 3-(4-Hydroxyphenyl)pyruvate  (cytosol)
   Genes: IB49_02630 or IB49_06635 or IB49_03080
   Note: Included by getKEGGModelForOrganism (using HMMs)

Aflatoxin biosynthesis
1. acetyl-CoA:carbon-dioxide ligase (ADP-forming) (R00742), EC 6.4.1.2
   ATP + Acetyl-CoA + HCO3- → ADP + Orthophosphate + H+ + Malonyl-CoA  (cytosol)
   Genes: IB49_18360 or IB49_03790 or IB49_05590 or IB49_05595 or IB49_03530 or IB49_03795 or IB49_18365
   Note: Included by getKEGGModelForOrganism (using HMMs)

Phenazine biosynthesis
1. Chorismate pyruvate-lyase (amino-accepting) (R00986), EC 4.1.3.27
   L-Glutamine + Chorismate → Pyruvate + L-Glutamate + H+ + Anthranilate  (cytosol)
   Genes: IB49_02790 or IB49_10550 or IB49_10555
   Note: Included by getKEGGModelForOrganism (using HMMs)
2. Anthranilate:CoA ligase (AMP-forming) (R00982), EC 6.2.1.32
   ATP + CoA + Anthranilate ⇌ Diphosphate + AMP + Anthraniloyl-CoA  (cytosol)
   Genes: IB49_05765
   Note: Included by getKEGGModelForOrganism (using HMMs)

Biosynthesis of siderophore group nonribosomal peptides
1. 2,3-dihydro-2,3-dihydroxybenzoate:NAD+ oxidoreductase (R01505), EC 1.3.1.28
   NAD+ + (2S,3S)-2,3-Dihydro-2,3-dihydroxybenzoate → NADH + H+ + 2,3-Dihydroxybenzoate  (cytosol)
   Genes: IB49_00340
   Note: Included by getKEGGModelForOrganism (using HMMs)
2. 2,3-dihydroxybenzoate:L-serine ligase (R07644), EC 6.3.2.14
   6 ATP + 3 L-Serine + 3 2,3-Dihydroxybenzoate → 6 Diphosphate + 6 AMP + 3 H+ + Enterochelin  (cytosol)
   Genes: IB49_13605 or IB49_18355
   Note: Included by getKEGGModelForOrganism (using HMMs)

Retinol metabolism
1. retinol:NAD+ oxidoreductase (R02124), EC 1.1.1.1, 1.1.1.105
   NAD+ + Retinol ⇌ NADH + H+ + Retinal  (cytosol)
   Genes: IB49_13935
   Note: Included by getKEGGModelForOrganism (using HMMs)

Benzoxazinoid biosynthesis
1. (1S,2R)-1-C-(indol-3-yl)glycerol 3-phosphate D-glyceraldehyde-3-phosphate-lyase (R02340), EC 4.1.2.8, 4.2.1.20
   Indoleglycerol phosphate ⇌ D-Glyceraldehyde 3-phosphate + Indole  (cytosol)
   Genes: IB49_02770 or IB49_02775
   Note: Included by getKEGGModelForOrganism (using HMMs)

Mannose type O-glycan biosynthesis
1. CTP:D-ribitol-5-phosphate cytidylyltransferase (R02921), EC 2.7.7.40
   CTP + H+ + D-Ribitol 5-phosphate ⇌ Diphosphate + CDP-ribitol  (cytosol)
   Genes: IB49_10690
   Note: Included by getKEGGModelForOrganism (using HMMs)

Furfural degradation
1. 2-furoate:CoA ligase (AMP-forming) (R02986), EC 6.2.1.31
   ATP + CoA + 2-Furoate ⇌ Diphosphate + AMP + 2-Furoyl-CoA  (cytosol)
   Genes: IB49_16820
   Note: Included by getKEGGModelForOrganism (using HMMs)
2. RXN-13098 (R10210)
   H2O + 2-Oxoglutaryl-CoA → CoA + 2-Oxoglutarate  (cytosol)
   Genes: IB49_05315
   Note: Included by getKEGGModelForOrganism (using HMMs)

Lipopolysaccharide biosynthesis
1. UDP-3-O-[(3R)-3-hydroxymyristoyl]-N-acetylglucosamine amidohydrolase (R04587), EC 3.5.1.108
   H2O + UDP-3-O-(3-hydroxytetradecanoyl)-N-acetylglucosamine ⇌ Acetate + UDP-3-O-(3-hydroxytetradecanoyl)-D-glucosamine  (cytosol)
   Genes: IB49_09195
   Note: Included by getKEGGModelForOrganism (using HMMs)

Chlorocyclohexane and chlorobenzene degradation
1. 2,5-dichloro-2,5-cyclohexadiene-1,4-diol:NAD+ oxidoreductase (R05243), EC 1.3.1.-
   NAD+ + 2,5-Dichloro-2,5-cyclohexadiene-1,4-diol ⇌ NADH + H+ + 2,5-Dichlorohydroquinone  (cytosol)
   Genes: IB49_00335
   Note: Included by getKEGGModelForOrganism (using HMMs)
2. rxn03691 (R05390), EC 5.5.1.1
   2 H+ + 3-Chloro-cis,cis-muconate ⇌ CO2 + Hydrochloric acid + Protoanemonin  (cytosol)
   Genes: IB49_09890
   Note: Included by getKEGGModelForOrganism (using HMMs)

Ethylbenzene degradation
1. rxn03796 (R05506), EC 2.3.1.16, 2.3.1.-
   CoA + Benzoylacetyl-CoA → Acetyl-CoA + Benzoyl-CoA  (cytosol)
   Genes: IB49_07135 or IB49_05740
   Note: Included by getKEGGModelForOrganism (using HMMs)

Polycyclic aromatic hydrocarbon degradation
1. 2-formylbenzoate:NAD+ oxidoreductase (R05643), EC 1.2.1.78
   H2O + NAD+ + 2-Carboxybenzaldehyde → NADH + 2 H+ + Phthalate  (cytosol)
   Genes: IB49_05715
   Note: Included by getKEGGModelForOrganism (using HMMs)

Limonene and pinene degradation
1. Aldehyde:NAD+ oxidoreductase (R06366), EC 1.2.1.3
   H2O + NAD+ + Perillyl aldehyde → NADH + H+ + Perillic acid  (cytosol)
   Genes: IB49_05715
   Note: Included by getKEGGModelForOrganism (using HMMs)

Acarbose and validamycin biosynthesis
1. dTDPglucose 4,6-hydro-lyase (R06513), EC 4.2.1.46
   dTDP-glucose → H2O + dTDP-4-oxo-6-deoxy-D-glucose  (cytosol)
   Genes: IB49_09140
   Note: Included by getKEGGModelForOrganism (using HMMs)
2. GTP:valienol-1-phosphate guanylyltransferase (R11402), EC 2.7.7.91
   GTP + Valienol 1-phosphate ⇌ Diphosphate + GDP-valienol  (cytosol)
   Genes: IB49_06310
   Note: Included by getKEGGModelForOrganism (using HMMs)

Biosynthesis of ansamycins
1. sedoheptulose-7-phosphate:D-glyceraldehyde-3-phosphate glycolaldehydetransferase; (R06590), EC 2.2.1.1
   D-Ribose 5-phosphate + Aminofructose 6-phosphate ⇌ Sedoheptulose 7-phosphate + Iminoerythrose 4-phosphate  (cytosol)
   Genes: IB49_16905
   Note: Included by getKEGGModelForOrganism (using HMMs)

Naphthalene degradation
1. 1-hydroxymethylnaphthalene:NAD+ oxidoreductase (R06917), EC 1.1.1.1
   NAD+ + 1-Hydroxymethylnaphthalene ⇌ NADH + H+ + 1-Naphthaldehyde  (cytosol)
   Genes: IB49_13935 or IB49_13915 or IB49_02205
   Note: Included by getKEGGModelForOrganism (using HMMs)
2. (2-naphthyl)methanol:NAD+ oxidoreductase (R06927), EC 1.1.1.1
   NAD+ + (2-Naphthyl)methanol ⇌ NADH + H+ + 2-Naphthaldehyde  (cytosol)
   Genes: IB49_13935 or IB49_13915 or IB49_02205
   Note: Included by getKEGGModelForOrganism (using HMMs)

Metabolism of xenobiotics by cytochrome P450
1. Chloral:NAD(P)+ oxidoreductase (R07104), EC 1.2.1.5
   NAD+ + Chloral hydrate ⇌ NADH + 2 H+ + Trichloroacetate  (cytosol)
   Genes: IB49_05715
   Note: Included by getKEGGModelForOrganism (using HMMs)
2. trichloroethanol:NAD+ oxidoreductase (R07105), EC 1.1.1.1
   NADH + H+ + Chloral hydrate ⇌ H2O + NAD+ + Trichloroethanol  (cytosol)
   Genes: IB49_13935
   Note: Included by getKEGGModelForOrganism (using HMMs)

Nitrotoluene degradation
1. rxn07804 (R08014), EC 1.-.-.-
   2 NADPH + 2 H+ + Trinitrotoluene ⇌ H2O + 2 NADP+ + 4-Hydroxylamino-2,6-dinitrotoluene  (cytosol)
   Genes: IB49_03465 or IB49_00225
   Note: Included by getKEGGModelForOrganism (using HMMs)
2. rxn07832 (R08042), EC 1.-.-.-
   2 NADH + 2 H+ + Trinitrotoluene ⇌ H2O + 2 NAD+ + 2-Hydroxylamino-4,6-dinitrotoluene  (cytosol)
   Genes: IB49_03465 or IB49_00225
   Note: Included by getKEGGModelForOrganism (using HMMs)

Fluorobenzoate degradation
1. 4-fluoromuconolactone lyase (decyclizing) (R08116), EC 5.5.1.1
   3-Fluoro-cis,cis-muconate ⇌ 4-Fluoromuconolactone  (cytosol)
   Genes: IB49_09890
   Note: Included by getKEGGModelForOrganism (using HMMs)

Insect hormone biosynthesis
1. farnesal:NAD+ oxidoreductase (R08146), EC 1.2.1.3
   H2O + NAD+ + 2-trans,6-trans-Farnesal → NADH + 2 H+ + Farnesoic acid  (cytosol)
   Genes: IB49_05715
   Note: Included by getKEGGModelForOrganism (using HMMs)

Primary bile acid biosynthesis
1. 3alpha,7alpha,12alpha-trihydroxy-5beta-cholestan-26-oyl-CoA 25-epimerase (R08734), EC 5.1.99.4
   (25R)-3alpha,7alpha,12alpha-Trihydroxy-5beta-cholestan-26-oyl-CoA ⇌ (25S)-3alpha,7alpha,12alpha-Trihydroxy-5beta-cholestan-26-oyl-CoA  (cytosol)
   Genes: IB49_16830
   Note: Included by getKEGGModelForOrganism (using HMMs)
2. 3alpha,7alpha-dihydroxy-5beta-cholestanoyl-CoA 25-epimerase (R08739), EC 5.1.99.4
   (25R)-3alpha,7alpha-Dihydroxy-5beta-cholestanoyl-CoA ⇌ (25S)-3alpha,7alpha-Dihydroxy-5beta-cholestanoyl-CoA  (cytosol)
   Genes: IB49_16830
   Note: Included by getKEGGModelForOrganism (using HMMs)

Monoterpenoid biosynthesis
1. (R)-ipsdienol:NADP+ oxidoreductase (R10919), EC 1.1.1.386
   NADP+ + (R)-Ipsdienol ⇌ NADPH + H+ + Ipsdienone  (cytosol)
   Genes: IB49_15245
   Note: Included by getKEGGModelForOrganism (using HMMs)
2. 8-oxogeranial:NAD(P)+ oxidoreductase (cyclizing, cis-trans-nepetalactol forming) (R12175), EC 1.3.1.99
   NADPH + H+ + (6E)-8-Oxogeranial ⇌ NADP+ + cis-trans-Nepetalactol  (cytosol)
   Genes: IB49_09520
   Note: Included by getKEGGModelForOrganism (using HMMs)

Caffeine metabolism
1. 1,3,7-trimethylurate,NADH:oxygen oxidoreductase (1,3,7-trimethyl-5-hydroxyisourate forming) (R11153), EC 1.14.13.212
   NADH + Oxygen + H+ + 1,3,7-Trimethyluric acid ⇌ H2O + NAD+ + 1,3,7-Trimethyl-5-hydroxyisourate  (cytosol)
   Genes: IB49_00320
   Note: Included by getKEGGModelForOrganism (using HMMs)

Biosynthesis of enediyne antibiotics
1. R11435
   7 NADPH + 7 H+ + 8 Malonyl-CoA + Acyl-carrier protein ⇌ 6 H2O + 7 NADP+ + 8 CoA + 8 CO2 + 3-Hydroxyhexadeca-4,6,8,10,12,14-hexaenoyl-[acp]  (cytosol)
   Genes: IB49_16175
   Note: Included by getKEGGModelForOrganism (using HMMs)

Tetracycline biosynthesis
1. malonyl-CoA:malonamoyl-[acyl-carrier protein] malonyltransferase (R11516), EC 2.3.1.260
   8 Malonyl-CoA + Malonamoyl-[acyl-carrier protein] ⇌ 8 CoA + 8 CO2 + H+ + 18-Carbamoyl-3,5,7,9,11,13,15,17-octaoxooctadecanoyl-[acp]  (cytosol)
   Genes: IB49_14345
   Note: Included by getKEGGModelForOrganism (using HMMs)

Prodigiosin biosynthesis
1. R11667
   L-Serine + Malonyl-CoA + Pyrrolyl-2-carboxyl-S-[acyl-carrier protein] ⇌ H2O + CoA + 2 CO2 + Acyl-carrier protein + 4-Hydroxy-2,2'-bipyrrole-5-methanol  (cytosol)
   Genes: IB49_02360
   Note: Included by getKEGGModelForOrganism (using HMMs)
2. Dodecanoyl-[acyl-carrier-protein] hydrolase (R04014)
   H2O + Dodecanoyl-[acyl-carrier protein] → Acyl-carrier protein + C02679  (cytosol)
   Genes: IB49_00680 or IB49_01350 or IB49_18150